One subsystem of Lactobacillus sp. UMNPBX19 (Tjmoutinho/Lactobacillus), a genome-scale metabolic model of Lactobacillus sp. UMNPBX19: 15 reactions and 3 genes.
The model file names no subsystems; reactions are grouped by the subsystem or pathway that their identifiers have in BiGG, VMH, KEGG or MetaCyc, so a group may be only a fragment of its pathway.

reaction | equation | compartment | EC | gene rule | PMID
L-Glutamate:tRNA(Glu) ligase (AMP-forming) | ATP + L-Glutamate + tRNA-Glu => PPi + AMP + H+ + L-Glutamyl-tRNA-Glu | cytosol | 6.1.1.17, 6.1.1.24 | 2042028_._3_._peg_._22 | -
Fe(II):oxygen oxidoreductase | 2 H2O + 4 fe3 => O2 + 4 H+ + 4 Fe2+ | cytosol | 1.16.3.1 | - | -
S-Adenosyl-L-methionine:uroporphyrin-III C-methyltransferase | Sirohydrochlorin + Fe2+ => 2 H+ + Siroheme | cytosol | 4.99.1.4 | - | -
ATP:cobinamide Cobeta-adenosyltransferase | ATP + H+ + Cobinamide => Triphosphate + Adenosyl cobinamide | cytosol | 2.5.1.17 | - | -
rxn04413 | GTP + Adenosyl cobinamide => GDP + H+ + Adenosyl cobinamide phosphate | cytosol | 2.7.1.156 | - | -
Adenosyl cobinamide phosphate guanyltransferase | GTP + Adenosyl cobinamide phosphate => PPi + H+ + Adenosylcobinamide-GDP | cytosol | 2.7.7.62 | - | -
Adenosylcobalamin 5'-phosphate synthase | alpha-Ribazole + Adenosylcobinamide-GDP => H+ + GMP + Calomide | cytosol | 2.7.8.26 | - | -
protoheme ferro-lyase (protoporphyrin-forming) | Heme + 2 H+ => Protoporphyrin + Fe2+ | cytosol | 4.99.1.1 | - | -
Protoporphyrinogen-IX:oxygen oxidoreductase | 6 H2O + 2 Protoporphyrin => 3 O2 + 2 ProtoporphyrinogenIX | cytosol | 1.3.3.4 | - | -
Coproporphyrinogen:oxygen oxidoreductase(decarboxylating) | 2 H2O + 2 CO2 + ProtoporphyrinogenIX => O2 + 2 H+ + CoproporphyrinogenIII | cytosol | 1.3.3.3 | - | -
Uroporphyrinogen-III carboxy-lyase | 4 CO2 + CoproporphyrinogenIII => 4 H+ + UroporphyrinogenIII | cytosol | 4.1.1.37 | - | -
S-Adenosyl-L-methionine:uroporphyrin-III C-methyltransferase | 2 S-Adenosyl-L-methionine + UroporphyrinogenIII => 2 S-Adenosyl-homocysteine + H+ + Precorrin 2 | cytosol | 2.1.1.107 | - | -
S-Adenosyl-L-methionine:uroporphyrin-III C-methyltransferase | NAD + Precorrin 2 => NADH + 2 H+ + Sirohydrochlorin | cytosol | 1.3.1.76 | - | -
Nicotinate-nucleotide:dimethylbenzimidazole phospho-D-ribosyltransferase | Nicotinate ribonucleotide + Dimethylbenzimidazole => H+ + Niacin + alpha-Ribazole 5'-phosphate | cytosol | 2.4.2.21 | - | -
alpha-ribazole 5-phosphate phosphatase | H2O + alpha-Ribazole 5'-phosphate => Phosphate + alpha-Ribazole | cytosol | 3.1.3.73 | 2042028_._3_._peg_._1907 or 2042028_._3_._peg_._354 | -

Subsystem: Porphyrin and chlorophyll metabolism